# Biosynthesis of nucleotide sugars - Paracoccus yeei
KEGG pathway pye01250
Organism: Paracoccus yeei (Prokaryotes > Bacteria > Alphaproteobacteria > Paracoccus)
Genes are placed on KEGG's reference pathway by orthology. The organism may not use every step.
Class: Pathway map

[UDP-MurNAc biosynthesis, Fru-6P => UDP-MurNAc (module M00995, complete in this genome)]
(1) D-Fructose 6-phosphate => D-Glucosamine 6-phosphate. L-Glutamine + D-Fructose 6-phosphate <=> L-Glutamate + D-Glucosamine 6-phosphate (R00768, EC 2.6.1.16). Catalysed by glutamine---fructose-6-phosphate transaminase (isomerizing): glmS (A6J80_14950).
(2) D-Glucosamine 6-phosphate => alpha-D-Glucosamine 1-phosphate. alpha-D-Glucosamine 1-phosphate <=> D-Glucosamine 6-phosphate (R02060, EC 5.4.2.10). Catalysed by phosphoglucosamine mutase: A6J80_13195.
(3) alpha-D-Glucosamine 1-phosphate => N-Acetyl-alpha-D-glucosamine 1-phosphate. Acetyl-CoA + alpha-D-Glucosamine 1-phosphate <=> CoA + N-Acetyl-alpha-D-glucosamine 1-phosphate (R05332, EC 2.3.1.157). Catalysed by bifunctional UDP-N-acetylglucosamine pyrophosphorylase / glucosamine-1-phosphate N-acetyltransferase: glmU (A6J80_14945).
(4) N-Acetyl-alpha-D-glucosamine 1-phosphate => UDP-N-acetyl-alpha-D-glucosamine. UTP + N-Acetyl-alpha-D-glucosamine 1-phosphate <=> Diphosphate + UDP-N-acetyl-alpha-D-glucosamine (R00416, EC 2.7.7.23). Catalysed by bifunctional UDP-N-acetylglucosamine pyrophosphorylase / glucosamine-1-phosphate N-acetyltransferase: glmU.
(5) UDP-N-acetyl-alpha-D-glucosamine => UDP-N-acetyl-3-(1-carboxyvinyl)-D-glucosamine. Phosphoenolpyruvate + UDP-N-acetyl-alpha-D-glucosamine <=> UDP-N-acetyl-3-(1-carboxyvinyl)-D-glucosamine + Orthophosphate (R00660, EC 2.5.1.7). Catalysed by UDP-N-acetylglucosamine 1-carboxyvinyltransferase: murA (A6J80_12855).
(6) UDP-N-acetyl-3-(1-carboxyvinyl)-D-glucosamine => UDP-N-acetylmuramate. UDP-N-acetylmuramate + NAD+ <=> UDP-N-acetyl-3-(1-carboxyvinyl)-D-glucosamine + NADH + H+ (R03191, EC 1.3.1.98). Catalysed by UDP-N-acetylmuramate dehydrogenase: A6J80_04595. Alternatively: UDP-N-acetylmuramate + NADP+ <=> UDP-N-acetyl-3-(1-carboxyvinyl)-D-glucosamine + NADPH + H+ (R03192, EC 1.3.1.98). Catalysed by UDP-N-acetylmuramate dehydrogenase: A6J80_04595.

[dTDP-L-Rha biosynthesis, Glc-1P => dTDP-L-Rha (module M00793, complete in this genome)]
(1) D-Glucose 1-phosphate => dTDP-glucose. dTTP + D-Glucose 1-phosphate <=> Diphosphate + dTDP-glucose (R02328, EC 2.7.7.24). Catalysed by glucose-1-phosphate thymidylyltransferase: rfbA (A6J80_01300), rfbA (A6J80_22610).
(2) dTDP-glucose => dTDP-4-oxo-6-deoxy-D-glucose. dTDP-glucose <=> dTDP-4-oxo-6-deoxy-D-glucose + H2O (R06513, EC 4.2.1.46). Catalysed by dTDP-glucose 4,6-dehydratase: rfbB (A6J80_01290), rfbB (A6J80_22600).
(3) dTDP-4-oxo-6-deoxy-D-glucose <=> dTDP-4-dehydro-beta-L-rhamnose (R06514, EC 5.1.3.13). Catalysed by dTDP-4-dehydrorhamnose 3,5-epimerase: rfbC (A6J80_01285), rfbC (A6J80_22595).
(4) dTDP-4-dehydro-beta-L-rhamnose => dTDP-L-rhamnose. dTDP-L-rhamnose + NADP+ <=> dTDP-4-dehydro-beta-L-rhamnose + NADPH + H+ (R02777, EC 1.1.1.133). Catalysed by dTDP-4-dehydrorhamnose reductase: rfbD (A6J80_01295), A6J80_22605.

[UDP-Glc biosynthesis, Glc => UDP-Glc (module M00549, complete in this genome)]
(1) alpha-D-Glucose => alpha-D-Glucose 6-phosphate. ATP + alpha-D-Glucose <=> ADP + alpha-D-Glucose 6-phosphate (R01786, EC 2.7.1.2). Catalysed by glucokinase: A6J80_10365.
(2) alpha-D-Glucose 6-phosphate => D-Glucose 1-phosphate. D-Glucose 1-phosphate <=> alpha-D-Glucose 6-phosphate (R00959, EC 5.4.2.2). Catalysed by phosphoglucomutase: A6J80_10480.
(3) D-Glucose 1-phosphate => UDP-glucose. UTP + D-Glucose 1-phosphate <=> Diphosphate + UDP-glucose (R00289, EC 2.7.7.9). Catalysed by UTP--glucose-1-phosphate uridylyltransferase: A6J80_12080.

[GDP-Man biosynthesis, Fru-6P => GDP-Man (module M01000, complete in this genome)]
(1) D-Fructose 6-phosphate <=> D-Mannose 6-phosphate. D-Mannose 6-phosphate <=> D-Fructose 6-phosphate (R00772, EC 5.3.1.8). Catalysed by mannose-1-phosphate guanylyltransferase / mannose-6-phosphate isomerase: A6J80_03810.
(2) D-Mannose 6-phosphate <=> D-Mannose 1-phosphate (R01818, EC 5.4.2.8). Catalysed by phosphomannomutase: A6J80_07540.
(3) D-Mannose 1-phosphate => GDP-mannose. GTP + D-Mannose 1-phosphate <=> Diphosphate + GDP-mannose (R00885, EC 2.7.7.13). Catalysed by mannose-1-phosphate guanylyltransferase / mannose-6-phosphate isomerase: A6J80_03810.

[UDP-Galf biosynthesis, UDP-Glc => UDP-Galf (module M01004, complete in this genome)]
(1) UDP-glucose <=> UDP-alpha-D-galactose (R00291, EC 5.1.3.2). Catalysed by UDP-glucose 4-epimerase: A6J80_09560, galE (A6J80_12085).
(2) UDP-alpha-D-galactose <=> UDP-alpha-D-galactofuranose (R00505, EC 5.4.99.9). Catalysed by UDP-galactopyranose mutase: glf (A6J80_09225).

[CMP-KDO biosynthesis, ribulose-5P => CMP-KDO (module M00063, partly present)]
(1) D-Ribulose 5-phosphate => D-Arabinose 5-phosphate. D-Arabinose 5-phosphate <=> D-Ribulose 5-phosphate (R01530, EC 5.3.1.13). Catalysed by arabinose-5-phosphate isomerase: A6J80_11485.
(2) D-Arabinose 5-phosphate => 3-Deoxy-D-manno-octulosonate 8-phosphate. 3-Deoxy-D-manno-octulosonate 8-phosphate + Orthophosphate <=> Phosphoenolpyruvate + D-Arabinose 5-phosphate + H2O (R03254, EC 2.5.1.55). Catalysed by 2-dehydro-3-deoxyphosphooctonate aldolase (KDO 8-P synthase): A6J80_18465.
(3) 3-Deoxy-D-manno-octulosonate 8-phosphate => 3-Deoxy-D-manno-octulosonate. Reaction R03350. No gene is listed for this step.
(4) 3-Deoxy-D-manno-octulosonate => CMP-3-deoxy-D-manno-octulosonate. CTP + 3-Deoxy-D-manno-octulosonate <=> Diphosphate + CMP-3-deoxy-D-manno-octulosonate (R03351, EC 2.7.7.38). Catalysed by 3-deoxy-manno-octulosonate cytidylyltransferase (CMP-KDO synthetase): A6J80_12070.

[UDP-MurNAc biosynthesis, anhMurNAc => UDP-MurNAc (module M00996, partly present)]
(1) 1,6-Anhydro-N-acetyl-beta-muramate => N-Acetylmuramic acid 6-phosphate. ATP + 1,6-Anhydro-N-acetyl-beta-muramate + H2O <=> ADP + N-Acetylmuramic acid 6-phosphate (R12755, EC 2.7.1.170). Catalysed by anhydro-N-acetylmuramic acid kinase: A6J80_06470.
(2) N-Acetylmuramic acid 6-phosphate => N-Acetylmuramate. Reaction R11785. No gene is listed for this step.
(3) N-Acetylmuramate => N-Acetylmuramic acid alpha-1-phosphate. N-Acetylmuramate + ATP <=> N-Acetylmuramic acid alpha-1-phosphate + ADP (R11024, EC 2.7.1.221). Catalysed by N-acetylmuramate 1-kinase: A6J80_09505.
(4) N-Acetylmuramic acid alpha-1-phosphate => UDP-N-acetylmuramate. N-Acetylmuramic acid alpha-1-phosphate + UTP <=> UDP-N-acetylmuramate + Diphosphate (R11025, EC 2.7.7.99). Catalysed by N-acetyl-alpha-D-muramate 1-phosphate uridylyltransferase: A6J80_09500.

[UDP-Xyl/L-Ara biosynthesis, UDP-Glc => UDP-Xyl => UDP-L-Ala (module M00997, partly present)]
(1) UDP-glucose => UDP-glucuronate. UDP-glucose + H2O + 2 NAD+ <=> UDP-glucuronate + 2 NADH + 2 H+ (R00286, EC 1.1.1.22). Catalysed by UDPglucose 6-dehydrogenase: A6J80_09970, A6J80_22615.
(2) UDP-glucuronate => UDP-D-xylose. UDP-glucuronate <=> UDP-D-xylose + CO2 (R01384, EC 4.1.1.35). Catalysed by UDP-glucuronate decarboxylase: A6J80_20420.
(3) UDP-D-xylose <=> UDP-L-arabinose. Reaction R01473. No gene is listed for this step.

[Further reactions]
  CDP-3,6-dideoxy-D-glucose <=> CDP-3,6-dideoxy-D-mannose (R04266, EC 5.1.3.10). Catalysed by CDP-paratose 2-epimerase: A6J80_20395.
  N-Acetyl-D-glucosamine => N-Acetyl-D-glucosamine 6-phosphate. ATP + N-Acetyl-D-glucosamine <=> ADP + N-Acetyl-D-glucosamine 6-phosphate (R01201, EC 2.7.1.59). Catalysed by N-acetylglucosamine kinase: A6J80_00595.
  D-Glucose 1-phosphate => ADP-glucose. ATP + D-Glucose 1-phosphate <=> Diphosphate + ADP-glucose (R00948, EC 2.7.7.27). Catalysed by glucose-1-phosphate adenylyltransferase: A6J80_02280, glgC (A6J80_13450).
  dTDP-6-deoxy-beta-L-talose <=> dTDP-L-rhamnose (R10279, EC 5.1.3.25). Catalysed by dTDP-L-rhamnose 4-epimerase: A6J80_20390.
  alpha-D-Glucose 6-phosphate <=> D-Fructose 6-phosphate (R13199, EC 5.3.1.9). Catalysed by glucose-6-phosphate isomerase: A6J80_12910.
  UDP-glucose => UDP-6-sulfoquinovose. UDP-glucose + Sulfite <=> UDP-6-sulfoquinovose + H2O (R05775, EC 3.13.1.1). Catalysed by UDP-sulfoquinovose synthase: A6J80_09570.
  UDP-L-arabinose <=> UDP-L-arabinofuranose (R09009, EC 5.4.99.9). Catalysed by UDP-galactopyranose mutase: glf.
  N-Acetyl-D-glucosamine => N-Acetyl-alpha-D-glucosamine 1-phosphate. N-Acetyl-D-glucosamine + ATP <=> N-Acetyl-alpha-D-glucosamine 1-phosphate + ADP (R08968, EC 2.7.1.162, 2.7.1.-). Catalysed by N-acetylmuramate 1-kinase: A6J80_09505.
  D-Fructose => D-Fructose 6-phosphate. ATP + D-Fructose <=> ADP + D-Fructose 6-phosphate (R00760, EC 2.7.1.4). Catalysed by fructokinase: A6J80_05095.

[Modules complete in this genome]
  UDP-Glc biosynthesis, Glc => UDP-Glc (M00549)
  dTDP-L-Rha biosynthesis, Glc-1P => dTDP-L-Rha (M00793)
  UDP-GlcNAc biosynthesis, prokaryotes, Fru-6P => UDP-GlcNAc (M00909)
  UDP-MurNAc biosynthesis, Fru-6P => UDP-MurNAc (M00995)
  UDP-Galf biosynthesis, UDP-Glc => UDP-Galf (M01004)
  GDP-Man biosynthesis, Fru-6P => GDP-Man (M01000)
